blankName (saracardoso/Metabolic_Models): Retinol metabolism
Organism: Homo sapiens
63 reactions and 99 genes.

1. MAR06632, EC 1.1.1.300
   NADP+ + retinol => H+ + NADPH + retinal  (endoplasmic reticulum)
   Genes: RDH11 or DHRS9 or RDH8 or RDH10 or RDH12 or DHRS3

2. MAR06647, EC 1.2.1.36
   H2O + NAD+ + retinal => 2 H+ + NADH + retinoate  (endoplasmic reticulum)
   Genes: ALDH1A2 or ALDH1A1

3. MAR06658, EC 1.14.14.1
   H+ + NADPH + O2 + retinoate => 18-hydroxy-all-trans-retinoate + H2O + NADP+  (endoplasmic reticulum)
   Genes: CYP3A43 or CYP2D6 or CYP3A5 or CYP2C18 or CYP2E1 or CYP2J2 or CYP19A1 or CYP1B1 or CYP2C9 or CYP2C8 or CYP1A1 or CYP1A2 or CYP4B1 or CYP2U1 or CYP3A4 or CYP3A7 or CYP2C19 or CYP2S1 or CYP4F11 or CYP4Z1 or CYP4F12 or CYP4X1 or CYP4F8 or CYP2B6 or CYP2F1 or CYP2A13 or CYP2A7 or CYP2A6
   Evidence: PMID 12091498, 10823918

4. MAR06701, EC 1.14.-.-
   H+ + NADPH + O2 + retinoate => 4-hydroxy-all-trans-retinoate + H2O + NADP+  (endoplasmic reticulum)
   Genes: CYP26A1

5. MAR06703, EC 1.14.-.-
   4-hydroxy-all-trans-retinoate + H+ + NADPH + O2 => 4-oxo-all-trans-retinoate + 2 H2O + NADP+  (endoplasmic reticulum)
   Genes: CYP26B1

6. MAR08713, EC 2.4.1.17
   retinoate + UDP-glucuronate => retinoyl-glucuronide + UDP  (endoplasmic reticulum)
   Genes: UGT1A1 or UGT1A8 or UGT1A10

7. MAR06649, EC 1.14.14.1
   H+ + NADPH + O2 + retinal => 4-OH-retinal + H2O + NADP+  (endoplasmic reticulum)
   Genes: CYP1A2
   Evidence: PMID 9647871

8. MAR06650
   retinal => 9-cis-retinal  (endoplasmic reticulum)
   Genes: RBP2 or RBP1
   Evidence: PMID 9647871

9. MAR06652, EC 1.2.1.36
   9-cis-retinal + H2O + NAD+ <=> 9-cis-retinoate + 2 H+ + NADH  (endoplasmic reticulum)
   Genes: ALDH1A2 or ALDH1A1
   Evidence: PMID 11007799, 11279029, 10559215

10. MAR06660
   9-cis-retinoate => retinoate  (endoplasmic reticulum)
   Evidence: PMID 9647871 Closed in the default model.

11. MAR06665, EC 1.14.-.-
   9-cis-retinoate + NADPH + O2 => 4-oxo-9-cis-retinoate + H+ + H2O + NADP+  (endoplasmic reticulum)
   Genes: CYP26B1
   Evidence: PMID 12091498, 10823918

12. MAR06669, EC 2.4.1.17
   4-oxo-9-cis-retinoate + UDP-glucuronate => 4-oxo-9-cis-retinoyl-beta-glucuronide + UDP  (endoplasmic reticulum)
   Genes: UGT2B10 or UGT2A3 or UGT2B28 or UGT3A1 or UGT2B4 or UGT1A6 or UGT3A2 or UGT2B7 or UGT2A1 or UGT2B15 or UGT2B17 or UGT2B11 or UGT1A5 or UGT1A9 or UGT1A1 or UGT1A8 or UGT1A10 or UGT1A3 or UGT1A7 or UGT1A4
   Evidence: PMID 8295481

13. MAR06654, EC 1.14.14.1
   9-cis-retinal + H+ + NADPH + O2 => 4-OH-9-cis-retinal + H2O + NADP+  (endoplasmic reticulum)
   Genes: CYP1A2
   Evidence: PMID 9647871

14. MAR06656, EC 1.14.14.1
   4-OH-9-cis-retinal + H+ + NADPH + O2 => 4-oxo-9-cis-retinal + 2 H2O + NADP+  (endoplasmic reticulum)
   Genes: CYP1A2

15. MAR06673
   13-cis-retinal <=> retinal  (endoplasmic reticulum)
   Evidence: PMID 9647871

16. MAR06633, EC 1.1.1.1, 1.1.1.105
   NAD+ + retinol => H+ + NADH + retinal  (endoplasmic reticulum)
   Genes: HSD17B6 or RDH5 or ADHFE1 or SDR16C5 or ADH6 or ADH1A or ADH7 or ADH1B or ADH5 or ADH4 or ADH1C Closed in the default model.

17. MAR06636, EC 3.1.1.1, 3.1.1.3
   H2O + retinyl-ester => H+ + retinol + fatty acid pool  (cytosol)
   Genes: PNPLA4 or LIPE or PNPLA3 or LIPG or AADAC or DAGLA or RBP4 or CES5A or DAGLB or LIPC or CEL or CES3 or CES2 or PNLIP or PNPLA2 or LIPF or PNLIPRP1 or CES1 or PNLIPRP3 or PNLIPRP2 Closed in the default model.

18. MAR06630, EC 1.1.1.300
   NADP+ + retinol => H+ + NADPH + retinal  (cytosol)
   Genes: RDH11 or DHRS9 or RDH8 or RDH10 or RDH12 or DHRS3 Closed in the default model.

19. MAR06646, EC 1.2.1.36
   H2O + NAD+ + retinal => 2 H+ + NADH + retinoate  (cytosol)
   Genes: ALDH1A2 or ALDH1A1 Closed in the default model.

20. MAR06657, EC 1.14.14.1
   H+ + NADPH + O2 + retinoate => 18-hydroxy-all-trans-retinoate + H2O + NADP+  (cytosol)
   Genes: CYP3A43 or CYP2D6 or CYP3A5 or CYP2C18 or CYP2E1 or CYP2J2 or CYP19A1 or CYP1B1 or CYP2C9 or CYP2C8 or CYP1A1 or CYP1A2 or CYP4B1 or CYP2U1 or CYP3A4 or CYP3A7 or CYP2C19 or CYP2S1 or CYP4F11 or CYP4Z1 or CYP4F12 or CYP4X1 or CYP4F8 or CYP2B6 or CYP2F1 or CYP2A13 or CYP2A7 or CYP2A6
   Evidence: PMID 12091498, 10823918

21. MAR06700, EC 1.14.-.-
   H+ + NADPH + O2 + retinoate => 4-hydroxy-all-trans-retinoate + H2O + NADP+  (cytosol)
   Genes: CYP26A1

22. MAR06702, EC 1.14.-.-
   4-hydroxy-all-trans-retinoate + H+ + NADPH + O2 => 4-oxo-all-trans-retinoate + 2 H2O + NADP+  (cytosol)
   Genes: CYP26B1

23. MAR08698
   2 H+ + NADPH + retinoate <=> H2O + NADP+ + retinal  (cytosol)

24. MAR06648, EC 1.14.14.1
   H+ + NADPH + O2 + retinal => 4-OH-retinal + H2O + NADP+  (cytosol)
   Genes: CYP1A2
   Evidence: PMID 9647871

25. MAR06651
   retinal => 11-cis-retinal  (cytosol)
   Genes: RBP2 or RBP1 Closed in the default model.

26. MAR06638, EC 1.1.1.105
   11-cis-retinal + H+ + NADH => 11-cis-retinol + NAD+  (cytosol)
   Genes: HSD17B6 or RDH5 or RDH16 or RLBP1 or DHRS4 or SDR16C5 or DHRS4L2 or RBP3 Closed in the default model.

27. MAR08711
   11-cis-retinol <=> retinol  (cytosol)

28. MAR06631, EC 1.1.1.1, 1.1.1.105
   NAD+ + retinol => H+ + NADH + retinal  (cytosol)
   Genes: HSD17B6 or RDH5 or ADHFE1 or SDR16C5 or ADH6 or ADH1A or ADH7 or ADH1B or ADH5 or ADH4 or ADH1C Closed in the default model.

29. MAR06690
   APE + H+ + H2O <=> PE-LD pool + retinal  (cytosol)

30. MAR06691
   A2PE-H2 + H2O <=> APE + H+ + retinal  (cytosol)

31. MAR08702
   9-cis-retinal <=> retinal  (cytosol)

32. MAR06634, EC 1.14.-.-
   NADPH + O2 + retinol => 4-oxoretinol + H+ + H2O + NADP+  (cytosol)
   Genes: CYP26A1

33. MAR06641, EC 1.14.-.-
   H+ + NADPH + O2 + retinol => 4-hydroxyvitamin A1 + H2O + NADP+  (cytosol)
   Genes: CYP26B1
   Evidence: PMID 9581846

34. MAR06643
   retinol => 9-cis-retinol  (cytosol)
   Genes: RBP2 or RBP1

35. MAR06645
   retinol => 13-cis-retinol  (cytosol)
   Genes: RBP2 or RBP1 Closed in the default model.

36. MAR08709, EC 1.1.1.105
   11-cis-retinal + H+ + NADPH => 11-cis-retinol + NADP+  (cytosol)
   Genes: HSD17B6 or RDH5 or RDH16 or RLBP1 or DHRS4 or SDR16C5 or DHRS4L2 or RBP3 Closed in the default model.

37. MAR08700
   H+ + NADPH + O2 + retinoate => 4-hydroxyretinoic acid + H2O + NADP+  (cytosol)
   Genes: CYP2J2 or CYP2C9 or CYP2C8 Closed in the default model.

38. MAR06637, EC 3.1.1.64
   H2O + retinyl-ester => 11-cis-retinol + H+ + fatty acid pool  (cytosol)
   Genes: RPE65 Closed in the default model.

39. MAR06642, EC 1.14.-.-
   H+ + NADPH + O2 + retinol => 4-hydroxyvitamin A1 + H2O + NADP+  (endoplasmic reticulum)
   Genes: CYP26B1
   Evidence: PMID 9581846

40. MAR06644, EC 1.1.1.105
   9-cis-retinal + H+ + NADH => 9-cis-retinol + NAD+  (cytosol)
   Genes: HSD17B6 or RDH5 or RDH16 or RLBP1 or DHRS4 or SDR16C5 or DHRS4L2 or RBP3 Closed in the default model.

41. MAR06653, EC 1.14.14.1
   9-cis-retinal + H+ + NADPH + O2 => 4-OH-9-cis-retinal + H2O + NADP+  (cytosol)
   Genes: CYP1A2
   Evidence: PMID 9647871

42. MAR06655, EC 1.14.14.1
   4-OH-9-cis-retinal + H+ + NADPH + O2 => 4-oxo-9-cis-retinal + 2 H2O + NADP+  (cytosol)
   Genes: CYP1A2

43. MAR06659
   9-cis-retinoate => retinoate  (cytosol)
   Evidence: PMID 9647871 Closed in the default model.

44. MAR06664, EC 1.14.-.-
   9-cis-retinoate + NADPH + O2 => 4-oxo-9-cis-retinoate + H+ + H2O + NADP+  (cytosol)
   Genes: CYP26B1
   Evidence: PMID 12091498, 10823918

45. MAR06668, EC 2.4.1.17
   4-oxo-9-cis-retinoate + UDP-glucuronate <=> 4-oxo-9-cis-retinoyl-beta-glucuronide + UDP  (cytosol)
   Genes: UGT2B10 or UGT2A3 or UGT2B28 or UGT3A1 or UGT2B4 or UGT1A6 or UGT3A2 or UGT2B7 or UGT2A1 or UGT2B15 or UGT2B17 or UGT2B11 or UGT1A5 or UGT1A9 or UGT1A1 or UGT1A8 or UGT1A10 or UGT1A3 or UGT1A7 or UGT1A4
   Evidence: PMID 8295481

46. MAR06672
   13-cis-retinal => retinal  (cytosol)
   Evidence: PMID 9647871 Closed in the default model.

47. MAR06674, EC 1.2.1.36
   13-cis-retinal + H2O + NAD+ => 2 H+ + NADH + retinoate  (endoplasmic reticulum)
   Genes: ALDH1A2 or ALDH1A1
   Evidence: PMID 10559215 Closed in the default model.

48. MAR06675, EC 1.2.1.36
   13-cis-retinal + H2O + NAD+ => 13-cis-retinoate + 2 H+ + NADH  (cytosol)
   Genes: ALDH1A2 or ALDH1A1
   Evidence: PMID 10559215, 11007799 Closed in the default model.

49. MAR06661
   13-cis-retinoate => retinoate  (cytosol)
   Genes: GSTM1
   Evidence: PMID 9647871 Closed in the default model.

50. MAR06679, EC 2.4.1.17
   13-cis-retinoate + UDP-glucuronate => 13-cis-retinoyl-glucuronide + UDP  (cytosol)
   Genes: UGT2B10 or UGT2A3 or UGT2B28 or UGT3A1 or UGT2B4 or UGT1A6 or UGT3A2 or UGT2B7 or UGT2A1 or UGT2B15 or UGT2B17 or UGT2B11 or UGT1A5 or UGT1A9 or UGT1A1 or UGT1A8 or UGT1A10 or UGT1A3 or UGT1A7 or UGT1A4
   Evidence: PMID 10702251

51. MAR06687, EC 1.14.-.-
   13-cis-retinoate + H+ + NADPH + O2 => 5,8-epoxy-13-cis-retinoate + H2O + NADP+  (cytosol)
   Genes: CYP26B1
   Evidence: PMID 11221542

52. MAR08699
   13-cis-retinal + H2O + NADP+ <=> 13-cis-retinoate + 2 H+ + NADPH  (cytosol)

53. MAR06676, EC 1.2.1.36
   13-cis-retinal + H2O + NAD+ <=> 13-cis-retinoate + 2 H+ + NADH  (endoplasmic reticulum)
   Genes: ALDH1A2 or ALDH1A1
   Evidence: PMID 10559215, 11007799

54. MAR06662
   13-cis-retinoate => retinoate  (endoplasmic reticulum)
   Evidence: PMID 9647871 Closed in the default model.

55. MAR06680, EC 2.4.1.17
   13-cis-retinoate + UDP-glucuronate => 13-cis-retinoyl-beta-D-glucuronide + UDP  (endoplasmic reticulum)
   Genes: UGT2B10 or UGT2A3 or UGT2B28 or UGT3A1 or UGT2B4 or UGT1A6 or UGT3A2 or UGT2B7 or UGT2A1 or UGT2B15 or UGT2B17 or UGT2B11 or UGT1A5 or UGT1A9 or UGT1A1 or UGT1A8 or UGT1A10 or UGT1A3 or UGT1A7 or UGT1A4
   Evidence: PMID 10702251

56. MAR06682, EC 1.14.-.-
   13-cis-retinoate + H+ + NADPH + O2 => 4-oxo-13-cis-retinoate + H2O + NADP+  (endoplasmic reticulum)
   Genes: CYP26B1
   Evidence: PMID 12091498, 10823918

57. MAR08717, EC 2.4.1.17
   13-cis-retinoate + UDP-glucuronate => 13-cis-retinoyl-glucuronide + UDP  (endoplasmic reticulum)
   Genes: UGT1A1 or UGT1A8 or UGT1A10 Closed in the default model.

58. MAR06677, EC 1.14.-.-
   13-cis-retinal + H+ + NADPH + O2 => 4-OH-13-cis-retinal + H2O + NADP+  (cytosol)
   Genes: CYP26A1
   Evidence: PMID 9647871

59. MAR06678, EC 1.14.-.-
   13-cis-retinal + H+ + NADPH + O2 => 4-OH-13-cis-retinal + H2O + NADP+  (endoplasmic reticulum)
   Genes: CYP26A1
   Evidence: PMID 9647871

60. MAR06692
   A2PE-H2 + FAD <=> A2PE + FADH2  (cytosol)

61. MAR06693
   A2PE + H2O <=> H+ + N-retinylidene-N-retinylethanolamine + phosphatidate-LD-PE pool  (cytosol)

62. MAR08697, EC 3.1.6.14
   beta-carotene + O2 => 2 retinal  (cytosol)
   Genes: BCO1

63. MAR08710, EC 1.1.1.315
   13-cis-retinal + H+ + NADH => 13-cis-retinol + NAD+  (cytosol)
   Genes: RDH5 Closed in the default model.

Genes: RDH11, DHRS9, RDH8, RDH10, RDH12, DHRS3, HSD17B6, RDH5, ADHFE1, SDR16C5, ADH6, ADH1A, ADH7, ADH1B, ADH5, ADH4, ADH1C, CYP26A1, PNPLA4, LIPE, PNPLA3, LIPG, AADAC, DAGLA, RBP4, CES5A, DAGLB, LIPC, CEL, CES3, CES2, PNLIP, PNPLA2, LIPF, PNLIPRP1, CES1, PNLIPRP3, PNLIPRP2, RPE65, RDH16, RLBP1, DHRS4, DHRS4L2, RBP3, CYP26B1, RBP2, RBP1, ALDH1A2, ALDH1A1, CYP1A2, CYP3A43, CYP2D6, CYP3A5, CYP2C18, CYP2E1, CYP2J2, CYP19A1, CYP1B1, CYP2C9, CYP2C8, CYP1A1, CYP4B1, CYP2U1, CYP3A4, CYP3A7, CYP2C19, CYP2S1, CYP4F11, CYP4Z1, CYP4F12, CYP4X1, CYP4F8, CYP2B6, CYP2F1, CYP2A13, CYP2A7, CYP2A6, GSTM1, UGT2B10, UGT2A3, UGT2B28, UGT3A1, UGT2B4, UGT1A6, UGT3A2, UGT2B7, UGT2A1, UGT2B15, UGT2B17, UGT2B11, UGT1A5, UGT1A9, UGT1A1, UGT1A8, UGT1A10, UGT1A3, UGT1A7, UGT1A4, BCO1